# Cardiolipin Biosynthesis CL(13:0/15:0/a-15:0/i-17:0) (SMP0304040)

Organism: Mus musculus
Category: Metabolite Pathway / Metabolic

## Description
Cardiolipin (CL) is an important component of the inner mitochondrial membrane where it constitutes about 20% of the total lipid composition. It is essential for the optimal function of numerous enzymes that are involved in mitochondrial energy metabolism (Wikipedia). Cardiolipin biosynthesis occurs mainly in the mitochondria, but there also exists an alternative synthesis route for CDP-diacylglycerol that takes place in the endoplasmic reticulum. This second route may supplement this pathway. All membrane-localized enzymes are coloured dark green in the image. First, dihydroxyacetone phosphate (or glycerone phosphate) from glycolysis is used by the cytosolic enzyme glycerol-3-phosphate dehydrogenase [NAD(+)] to synthesize sn-glycerol 3-phosphate. Second, the mitochondrial outer membrane enzyme glycerol-3-phosphate acyltransferase esterifies an acyl-group to the sn-1 position of sn-glycerol 3-phosphate to form 1-acyl-sn-glycerol 3-phosphate (lysophosphatidic acid or LPA). Third, the enzyme 1-acyl-sn-glycerol-3-phosphate acyltransferase converts LPA into phosphatidic acid (PA or 1,2-diacyl-sn-glycerol 3-phosphate) by esterifying an acyl-group to the sn-2 position of the glycerol backbone. PA is then transferred to the inner mitochondrial membrane to continue cardiolipin synthesis. Fourth, magnesium-dependent phosphatidate cytidylyltransferase catalyzes the conversion of PA into CDP-diacylglycerol. Fifth, CDP-diacylglycerol--glycerol-3-phosphate 3-phosphatidyltransferase synthesizes phosphatidylglycerophosphate (PGP). Sixth, phosphatidylglycerophosphatase and protein-tyrosine phosphatase dephosphorylates PGP to form phosphatidylglycerol (PG). Last, cardiolipin synthase catalyzes the synthesis of cardiolipin by transferring a phosphatidyl group from a second CDP-diacylglycerol to PG. It requires a divalent metal cation cofactor.

## References
PMID 3027100, PMID 3755721, PMID 3015943, PMID 1721057, PMID 16682971, PMID 16141072